al1_transposed_filled_constrained (YahyaFarooqi/AntiGEM): Citric Acid Cycle
Organism: Bacillus subtilis subsp. subtilis str. 168
5 reactions and 10 genes.
The model file names no subsystems; reactions are grouped by the subsystem or pathway that their identifiers have in BiGG, VMH, KEGG or MetaCyc, so a group may be only a fragment of its pathway.

1. 2-Oxogluterate dehydrogenase (AKGDH), EC 1.2.1.52, 2.3.1.61, 1.8.1.4, 1.2.4.2
   2-Oxoglutarate + Coenzyme A + Nicotinamide adenine dinucleotide => CO2 + Nicotinamide adenine dinucleotide - reduced + Succinyl-CoA  (cytosol)
   Genes: odhA and odhB and pdhD
   Rhea 27789, 27788; KEGG R08549; MetaNetX MNXR95655

2. Succinyl-CoA synthetase (ADP-forming) (SUCOAS), EC 6.2.1.5
   ADP + Phosphate + Succinyl-CoA => ATP + Coenzyme A + Succinate  (cytosol)
   Genes: sucC and sucD
   Rhea 17664, 17663; KEGG R00405; MetaNetX MNXR104635

3. Succinate dehydrogenase (SUCD1), EC 1.3.5.1
   Flavin adenine dinucleotide oxidized + Succinate => Flavin adenine dinucleotide reduced + Fumarate  (cytosol)
   Genes: sdhC and sdhA and sdhB
   Rhea 30345, 30344; KEGG R00408; MetaNetX MNXR99636

4. Fumarase (FUM), EC 4.2.1.2
   Fumarate + H2O => L-Malate  (cytosol)
   Genes: fumC
   Rhea 12463, 12461; KEGG R01082; MetaNetX MNXR99705

5. Malate dehydrogenase (MDH), EC 1.1.1.37, 1.1.1.299
   H+ + Nicotinamide adenine dinucleotide - reduced + Oxaloacetate => L-Malate + Nicotinamide adenine dinucleotide  (cytosol)
   Genes: mdh
   Rhea 21432, 21433; KEGG R00342; MetaNetX MNXR101439

Genes: odhA, odhB, pdhD, fumC, mdh, sdhC, sdhA, sdhB, sucC, sucD